A KEGG organism pathway
Organism: Rhizobium sp. BT03 (Prokaryotes > Bacteria > Alphaproteobacteria > Rhizobium)
Derived from the reference map by orthology, which does not show that the pathway is active here.
Only part of this genome's gene assignments is listed here.

Reaction sequence 1 (genes listed for only part of it)
Step 1: L-Glutamate => N-Acetyl-L-glutamate. Acetyl-CoA + L-Glutamate <=> CoA + N-Acetyl-L-glutamate (R00259, EC 2.3.1.1). Catalysed by glutamate N-acetyltransferase / amino-acid N-acetyltransferase: argJ (QMO80_003089).
Step 2: N-Acetyl-L-glutamate => N-Acetyl-L-glutamate 5-phosphate. ATP + N-Acetyl-L-glutamate <=> ADP + N-Acetyl-L-glutamate 5-phosphate (R02649, EC 2.7.2.8). Catalysed by acetylglutamate kinase: argB (QMO80_002145).
Step 3: N-Acetyl-L-glutamate 5-phosphate => N-Acetyl-L-glutamate 5-semialdehyde. N-Acetyl-L-glutamate 5-semialdehyde + Orthophosphate + NADP+ <=> N-Acetyl-L-glutamate 5-phosphate + NADPH + H+ (R03443, EC 1.2.1.38). Catalysed by N-acetyl-gamma-glutamyl-phosphate reductase: argC (QMO80_001015).
Step 4: N-Acetyl-L-glutamate 5-semialdehyde => N-Acetylornithine. Reaction R02283.
Step 5: N-Acetylornithine => L-Ornithine. N-Acetylornithine + H2O <=> Acetate + L-Ornithine (R00669, EC 3.5.1.16). Catalysed by acetylornithine deacetylase: argE (QMO80_005939). Alternatively: N-Acetylornithine + L-Glutamate <=> L-Ornithine + N-Acetyl-L-glutamate (R02282, EC 2.3.1.35). Catalysed by glutamate N-acetyltransferase / amino-acid N-acetyltransferase: argJ.

Reaction sequence 2 (genes listed for only part of it)
Step 1: L-Glutamate => N-Acetyl-L-glutamate. Reaction R00259 (argJ), as in step 1 of reaction sequence 1.
Step 2: N-Acetyl-L-glutamate => N-Acetyl-L-glutamate 5-phosphate. Reaction R02649 (argB), as in step 2 of reaction sequence 1.
Step 3: N-Acetyl-L-glutamate 5-phosphate => N-Acetyl-L-glutamate 5-semialdehyde. Reaction R03443 (argC), as in step 3 of reaction sequence 1.
Step 4: N-Acetyl-L-glutamate 5-semialdehyde => N-Acetylornithine. Reaction R02283.
Step 5: N-Acetylornithine + Carbamoyl phosphate => N-Acetyl-L-citrulline. Reaction R07245.
Step 6: N-Acetyl-L-citrulline => L-Citrulline. N-Acetyl-L-citrulline + H2O <=> Acetate + L-Citrulline (R09107, EC 3.5.1.16). Catalysed by acetylornithine deacetylase: argE.
Step 7: L-Citrulline + L-Aspartate => N-(L-Arginino)succinate. ATP + L-Citrulline + L-Aspartate <=> AMP + Diphosphate + N-(L-Arginino)succinate (R01954, EC 6.3.4.5). Catalysed by argininosuccinate synthase: QMO80_004324.
Step 8: N-(L-Arginino)succinate => L-Arginine + Fumarate. N-(L-Arginino)succinate <=> Fumarate + L-Arginine (R01086, EC 4.3.2.1). Catalysed by argininosuccinate lyase: argH (QMO80_003061).

Reaction sequence 3 (genes listed for only part of it)
Step 1: Ammonia => L-Glutamine. ATP + L-Glutamate + Ammonia <=> ADP + Orthophosphate + L-Glutamine (R00253, EC 6.3.1.2). Catalysed by glutamine synthetase: glnT (QMO80_005137).
Step 2: L-Glutamine => Carbamoyl phosphate. 2 ATP + L-Glutamine + HCO3- + H2O <=> 2 ADP + Orthophosphate + L-Glutamate + Carbamoyl phosphate (R00575, EC 6.3.5.5). Catalysed by carbamoyl-phosphate synthase large subunit: carB (QMO80_003920); carbamoyl-phosphate synthase small subunit: carA (QMO80_003926).
Step 3: Carbamoyl phosphate => L-Citrulline. Reaction R01398.
Step 4: L-Citrulline => N-(L-Arginino)succinate. Reaction R01954 (QMO80_004324), as in step 7 of reaction sequence 2.
Step 5: N-(L-Arginino)succinate => L-Arginine. Reaction R01086 (argH), as in step 8 of reaction sequence 2.
Step 6: L-Arginine => CO2 + Ammonia. Reaction R13308.

Further reactions
  L-Arginine => L-Ornithine + Urea. L-Arginine + H2O <=> L-Ornithine + Urea (R00551, EC 3.5.3.1). Catalysed by arginase: rocF (QMO80_002952).
  Ammonia <=> Carbamoyl phosphate. ATP + Ammonia + HCO3- <=> ADP + Carbamoyl phosphate + H2O (R00150, EC 2.7.2.2). Catalysed by carbamate kinase: arcC (QMO80_002507).
  L-Arginine <=> L-Citrulline. L-Arginine + H2O <=> L-Citrulline + Ammonia (R00552, EC 3.5.3.6). Catalysed by arginine deiminase: arcA (QMO80_002505).
  L-Glutamine => Ammonia. L-Glutamine + H2O <=> L-Glutamate + Ammonia (R00256, EC 3.5.1.2, 6.3.5.5). Catalysed by glutaminase: QMO80_000245; carbamoyl-phosphate synthase large subunit: carB; carbamoyl-phosphate synthase small subunit: carA; phosphoribosylformylglycinamidine synthase subunit PurQ / glutaminase: purQ (QMO80_000262).
  Urea-1-carboxylate => CO2. Urea-1-carboxylate + H2O <=> 2 CO2 + 2 Ammonia (R00005, EC 3.5.1.54). Catalysed by allophanate hydrolase: atzF (QMO80_006343).
  Urea => Ammonia + HCO3-. Urea + 2 H2O <=> HCO3- + 2 Ammonia (R13420, EC 3.5.1.5). Catalysed by urease subunit alpha: ureC (QMO80_003577); urease subunit beta: QMO80_003574.

Name of this pathway: Arginine biosynthesis - Rhizobium sp. BT03
KEGG pathway rhiz00220
Class: Metabolism > Amino acid metabolism

Modules complete in this genome
  Ornithine biosynthesis, glutamate => ornithine (M00028)
